Glycolysis/gluconeogenesis in Clostridium botulinum A str. ATCC 3502
Subsystem of AGORA 1.03 Clostridium botulinum A str. ATCC 3502, a genome-scale metabolic model of Clostridium botulinum A str. ATCC 3502. It holds 29 reactions and 30 genes.

- H2O + Salicin 6-phosphate → 2-(Hydroxymethyl)phenol + D-Glucose 6-phosphate in the cytosol. 6-phospho-beta-glucosidase (EC 3.2.1.86), encoded by g.1398.peg.2382 or g.1398.peg.3054 or g.1398.peg.560 or g.1398.peg.2349.
- D-Glucose 6-phosphate ⇌ beta-D-glucose 6-phosphate in the cytosol. alpha-D-Glucose 6-phosphate ketol-isomerase (EC 5.1.3.15, 5.3.1.9), encoded by g.1398.peg.2238.
- beta-D-glucose 6-phosphate ⇌ D-Fructose 6-phosphate in the cytosol. beta-D-Glucose 6-phosphate ketol-isomerase (EC 5.3.1.9), encoded by g.1398.peg.2238.
- ATP + D-Fructose 6-phosphate → ADP + D-Fructose 1,6-bisphosphate + H+ in the cytosol. Phosphofructokinase (EC 2.7.1.11), encoded by g.1398.peg.2330.
- D-Fructose 1,6-bisphosphate ⇌ Dihydroxyacetone phosphate + Glyceraldehyde 3-phosphate in the cytosol. Fructose-Bisphosphate Aldolase (EC 4.1.2.13), encoded by g.1398.peg.1886.
- Dihydroxyacetone phosphate ⇌ Glyceraldehyde 3-phosphate in the cytosol. Triose-Phosphate Isomerase (EC 5.3.1.1), encoded by g.1398.peg.1316.
- Glyceraldehyde 3-phosphate + NAD+ + phosphate ⇌ 3-Phospho-D-glyceroyl phosphate + H+ + NADH in the cytosol. Glyceraldehyde-3-Phosphate Dehydrogenase (EC 1.2.1.12, 1.2.1.59), encoded by g.1398.peg.497 or g.1398.peg.1080.
- 3-Phospho-D-glyceroyl phosphate ⇌ 2,3-bisphosphonato-D-glycerate(5-) + H+ in the cytosol. Diphosphoglyceromutase (EC 5.4.2.4), encoded by g.1398.peg.2858.
- 3-Phospho-D-glycerate + ATP ⇌ 3-Phospho-D-glyceroyl phosphate + ADP in the cytosol. Phosphoglycerate Kinase (EC 2.7.2.3), encoded by g.1398.peg.1417 or (g.1398.peg.2791 or g.1398.peg.2714).
- D-Fructose 1,6-bisphosphate + H2O → D-Fructose 6-phosphate + phosphate in the cytosol. Fructose-Bisphosphatase (EC 3.1.3.11), encoded by g.1398.peg.1049 or g.1398.peg.3324 or g.1398.peg.1418.
- D-Glucose 6-phosphate ⇌ D-Fructose 6-phosphate in the cytosol. Glucose-6-Phosphate Isomerase (EC 5.3.1.9), encoded by g.1398.peg.2238.
- D-Glucose 1-phosphate ⇌ D-Glucose 6-phosphate in the cytosol. Phosphoglucomutase (EC 5.4.2.2, 5.4.2.5, 5.4.2.8), encoded by g.1398.peg.2858.
- H2O + Salicin 6-phosphate → 2-(Hydroxymethyl)phenol + beta-D-glucose 6-phosphate in the cytosol. Salicin 6 phosphate glucohydrolase, encoded by (g.1398.peg.2349 or g.1398.peg.560 or g.1398.peg.2382 or g.1398.peg.3054) or (g.1398.peg.3054 or g.1398.peg.2382 or g.1398.peg.2349 or g.1398.peg.560).
- Arbutin 6-phosphate + H2O → D-Glucose 6-phosphate + Hydroquinone in the cytosol. Arbutin 6-phosphate glucohydrolase (EC 3.2.1.86), encoded by g.1398.peg.2382 or g.1398.peg.3054 or g.1398.peg.560 or g.1398.peg.2349.
- Arbutin 6-phosphate + H2O → beta-D-glucose 6-phosphate + Hydroquinone in the cytosol. Arbutin 6-phosphate glucohydrolase, encoded by (g.1398.peg.560 or g.1398.peg.2349 or g.1398.peg.3054 or g.1398.peg.2382) or (g.1398.peg.2382 or g.1398.peg.3054 or g.1398.peg.2349 or g.1398.peg.560).
- ethanol + NAD+ ⇌ acetaldehyde + H+ + NADH in the cytosol. alcohol dehydrogenase (ethanol) (EC 1.1.1.1, 1.1.1.71), encoded by (g.1398.peg.1921 or g.1398.peg.2506) or (g.1398.peg.2506 or g.1398.peg.1921).
- acetaldehyde + H2O + NAD+ → acetate + 2 H+ + NADH in the cytosol. Aldehyde Dehydrogenase (Acetaldehyde, NAD) (EC 1.2.1.3, 1.2.1.5), encoded by g.1398.peg.472.
- 6-Phospho-beta-D-glucosyl-(1,4)-D-glucose + H2O → D-Glucose 6-phosphate + D-glucose in the cytosol. 6-phospho-beta-glucosidase, encoded by (g.1398.peg.3054 or g.1398.peg.2382 or g.1398.peg.2349 or g.1398.peg.560) or (g.1398.peg.560 or g.1398.peg.2349 or g.1398.peg.2382 or g.1398.peg.3054).
- D-Glycerate 2-phosphate ⇌ H2O + Phosphoenolpyruvate in the cytosol. Enolase (EC 4.2.1.11), encoded by g.1398.peg.1349.
- ADP + H+ + Phosphoenolpyruvate → ATP + pyruvate in the cytosol. Pyruvate Kinase (EC 2.7.1.40), encoded by g.1398.peg.2153.
- (S)-lactate + NAD+ ⇌ H+ + NADH + pyruvate in the cytosol. L-Lactate Dehydrogenase (EC 1.1.1.27), encoded by g.1398.peg.232 or g.1398.peg.232.
- H+ + lipoamide + pyruvate → S-Acetyldihydrolipoamide + CO2 in the cytosol. pyruvate dehydrogenase (lipoamide) (EC 1.2.4.1), no gene assigned.
- S-Acetyldihydrolipoamide + CoA ⇌ Acetyl-CoA + dihydrolipoamide in the cytosol. pyruvate dehydrogenase (dihydrolipoamide) reversible (EC 2.3.1.12, 2.3.1.168), encoded by g.1398.peg.289.
- dihydrolipoamide + NAD+ → H+ + lipoamide + NADH in the cytosol. pyruvate dehydrogenase (dihydrolipoamide dehydrogenase), encoded by g.1398.peg.3216 or g.1398.peg.437.
- ATP + phosphate + pyruvate → AMP + H+ + Phosphoenolpyruvate + Diphosphate in the cytosol. Pyruvate,phosphate dikinase. (EC 2.7.9.1), encoded by g.1398.peg.2180.
- ATP + D-Fructose 1-phosphate → ADP + D-Fructose 1,6-bisphosphate + H+ in the cytosol. fructose-1-phosphate kinase (EC 2.7.1.56), encoded by unknown gene and g.1398.peg.602.
- GTP + Oxaloacetate → CO2 + GDP + Phosphoenolpyruvate in the cytosol. Phosphoenolpyruvate Carboxykinase (GTP), encoded by g.1398.peg.1491.
- ATP + D-Tagatose 6-phosphate → ADP + H+ + D-Tagatose 1,6-biphosphate in the cytosol. Phosphofructokinase (EC 2.7.1.11, 2.7.1.144, 2.7.1.56), encoded by (unknown gene and g.1398.peg.602) or g.1398.peg.2330.
- D-Glycerate 2-phosphate ⇌ 3-Phospho-D-glycerate in the cytosol. Phosphoglycerate Mutase (EC 5.4.2.1, 5.4.2.11, 5.4.2.12), encoded by g.1398.peg.1748.